One subsystem of AGORA2 Escherichia coli P0302293 6, a genome-scale metabolic model of Escherichia coli P0302293 6, version 2.01: 30 reactions and 21 genes.

- D-Arabinose 5-phosphate + H2O + Phosphoenolpyruvate <-> 3-Deoxy-D-manno-octulosonate 8-phosphate + phosphate in the cytosol. 3-deoxy-D-manno-octulosonic-acid 8-phosphate synthease, reversible (EC 2.5.1.55), encoded by ECP03022936_RS17225. MetaNetX MNXR3176.
- H2O + 3-Deoxy-D-manno-octulosonate 8-phosphate -> 3-Deoxy-D-manno-2-octulosonate + phosphate in the cytosol. 3-deoxy-manno-octulosonate-8-phosphatase (EC 3.1.3.45), encoded by ECP03022936_RS07160. MetaNetX MNXR3175.
- CTP + 3-Deoxy-D-manno-2-octulosonate -> CMP-3-deoxy-D-manno-octulosonate + Diphosphate in the cytosol. 3-deoxy-manno-octulosonate cytidylyltransferase (EC 2.7.7.38), encoded by ECP03022936_RS19035. MetaNetX MNXR69298.
- CMP-3-deoxy-D-manno-octulosonate + KDO-lipid IV(A) <-> CMP + H+ + KDO(2)-lipid IV(A) in the cytosol. 3-deoxy-D-manno-octulosonic acid transferase (EC 2.4.99.13), no gene assigned. MetaNetX MNXR3620.
- Dodecanoyl-ACP (n-C12:0ACP) + KDO(2)-lipid IV(A) -> acyl carrier protein + KDO(2)-lipid IV(A) with laurate in the cytosol. Endotoxin Synthesis (lauroyl transferase) (EC 2.3.1.-), encoded by ECP03022936_RS14225 or ECP03022936_RS11660 or ECP03022936_RS18410. MetaNetX MNXR37169.
- KDO(2)-lipid IV(A) with laurate + Myristoyl-ACP (n-C14:0ACP) -> acyl carrier protein + KDO(2)-lipid (A) in the cytosol. Endotoxin Synthesis (myristoyl transferase) (EC 2.3.1.-), no gene assigned. MetaNetX MNXR26675.
- ADP-L-glycero-D-manno-heptose + KDO(2)-lipid (A) -> ADP + H+ + heptosyl-kdo2-lipidA in the cytosol. heptosyltransferase I (LPS core synthesis) (EC 2.4.1.-), encoded by ECP03022936_RS05355. MetaNetX MNXR2941.
- ADP-L-glycero-D-manno-heptose + heptosyl-kdo2-lipidA -> ADP + H+ + heptosyl-heptosyl-kdo2-lipidA in the cytosol. heptosyltransferase II (LPS core synthesis) (EC 2.4.1.-), encoded by ECP03022936_RS05360. MetaNetX MNXR2942.
- ATP + heptosyl-heptosyl-kdo2-lipidA -> ADP + H+ + phospho-heptosyl-heptosyl-kdo2-lipidA in the cytosol. LPS heptose kinase I (LPS core synthesis) (EC 2.7.1.166), encoded by ECP03022936_RS05320. MetaNetX MNXR69227.
- ADP-L-glycero-D-manno-heptose + phospho-heptosyl-heptosyl-kdo2-lipidA -> ADP + H+ + heptosyl-phospho-heptosyl-heptosyl-kdo2-lipidA in the cytosol. heptosyltransferase III (LPS core synthesis) (EC 2.4.1.-), encoded by ECP03022936_RS05310. MetaNetX MNXR83108.
- ATP + heptosyl-phospho-heptosyl-heptosyl-kdo2-lipidA -> ADP + H+ + phospho-heptosyl-phospho-heptosyl-heptosyl-kdo2-lipidA in the cytosol. LPS heptose kinase II (LPS core synthesis) (EC 2.7.1.167), encoded by ECP03022936_RS05335. MetaNetX MNXR69228.
- CMP-3-deoxy-D-manno-octulosonate + phospho-heptosyl-phospho-heptosyl-heptosyl-kdo2-lipidA -> CMP + H+ + kdo-phospho-heptosyl-phospho-heptosyl-heptosyl-kdo2-lipidA in the cytosol. 3-deoxy-D-manno-octulosonic acid transferase III (LPS core biosynthesis) (EC 2.4.99.12), no gene assigned. MetaNetX MNXR69478.
- dTDP-L-rhamnose + kdo-phospho-heptosyl-phospho-heptosyl-heptosyl-kdo2-lipidA -> dTDP + H+ + inner core oligosaccharide lipid A (E coli) in the cytosol. rhamnosyltransferase I (LPS core biosynthesis) (EC 2.4.1.-), no gene assigned. MetaNetX MNXR94267.
- inner core oligosaccharide lipid A (E coli) + UDPglucose -> glucosyl-inner core oligosaccharide lipid A + H+ + UDP in the cytosol. glucosyltransferase I (LPS core synthesis) (EC 2.4.1.-), encoded by ECP03022936_RS05315. MetaNetX MNXR94192.
- glucosyl-inner core oligosaccharide lipid A + UDPglucose -> galactosyl-glucosyl-inner core oligosaccharide lipid A + H+ + UDP in the cytosol. galactosyltransferase I (LPS core synthesis) (EC 2.4.1.-), no gene assigned. MetaNetX MNXR69104.
- galactosyl-glucosyl-inner core oligosaccharide lipid A + UDPglucose -> glucosyl-galactosyl-glucosyl-inner core oligosaccharide lipid A + H+ + UDP in the cytosol. glucosyltransferase II (LPS core synthesis) (EC 2.4.1.-), no gene assigned. MetaNetX MNXR69158.
- glucosyl-galactosyl-glucosyl-inner core oligosaccharide lipid A + UDPglucose -> glucosyl-glucosyl-galactosyl-glucosyl-inner core oligosaccharide lipid A + H+ + UDP in the cytosol. glucosyltransferase III (LPS core synthesis) (EC 2.4.1.-), encoded by ECP03022936_RS05340. MetaNetX MNXR69159.
- ADP-L-glycero-D-manno-heptose + glucosyl-glucosyl-galactosyl-glucosyl-inner core oligosaccharide lipid A -> ADP + core oligosaccharide lipid A + H+ in the cytosol. heptosyltransferase IV (LPS core synthesis) (EC 2.4.1.56), no gene assigned. MetaNetX MNXR83109.
- CMP-3-deoxy-D-manno-octulosonate + 2,3,23-Tetrakis(beta-hydroxymyristoyl)-D-glucosaminyl-1,6-beta-D-glucosamine 1,4-bisphosphate -> CMP + H+ + KDO-lipid IV(A) in the cytosol. 3-deoxy-D-manno-octulosonic acid transferase (EC 2.4.99.12), no gene assigned. MetaNetX MNXR3619.
- Sedoheptulose 7-phosphate <-> D-Glycero-D-manno-heptose 7-phosphate in the cytosol. sedoheptulose 7-phosphate isomerase (reversible) (EC 5.3.1.-), no gene assigned. MetaNetX MNXR19002.
- ATP + D-Glycero-D-manno-heptose 7-phosphate -> ADP + D-Glycero-D-manno-heptose 1,7-bisphosphate + H+ in the cytosol. D-glycero-D-manno-heptose 7-phosphate kinase (EC 2.7.1.167, 2.7.7.70), no gene assigned. MetaNetX MNXR58824.
- D-Glycero-D-manno-heptose 1,7-bisphosphate + H2O -> D-Glycero-D-manno-heptose 1-phosphate + phosphate in the cytosol. D-glycero-D-manno-heptose 1,7-bisphosphate phosphatase (EC 3.1.3.82, 3.1.3.83), encoded by ECP03022936_RS22855. MetaNetX MNXR2786.
- ATP + D-Glycero-D-manno-heptose 1-phosphate + H+ -> ADP-D-glycero-D-manno-heptose + Diphosphate in the cytosol. D-glycero-D-manno-hepose 1-phosphate adenyltransferase (EC 2.7.1.167, 2.7.7.70), no gene assigned. MetaNetX MNXR74523.
- ADP-D-glycero-D-manno-heptose -> ADP-L-glycero-D-manno-heptose in the cytosol. ADP-D-glycero-D-manno-heptose epimerase (EC 5.1.3.20), encoded by ECP03022936_RS05365. MetaNetX MNXR74422.
- dTDP-4-dehydro-6-deoxy-L-mannose(2-) + H+ + NADPH <-> dTDP-L-rhamnose + NADP+ in the cytosol. dTDP-4-dehydrorhamnose reductase, reversible (EC 1.1.1.133), encoded by ECP03022936_RS13175. MetaNetX MNXR69950.
- H2O + UDP-3-O-(3-hydroxytetradecanoyl)-N-acetylglucosamine -> Acetate + UDP-3-O-(3-hydroxytetradecanoyl)-D-glucosamine in the cytosol. UDP-3-O-acetylglucosamine deacetylase (EC 3.5.1.108), encoded by ECP03022936_RS0123830. MetaNetX MNXR56025.
- (R)-3-Hydroxytetradecanoyl-[acyl-carrier protein] + UDP-3-O-(3-hydroxytetradecanoyl)-D-glucosamine -> acyl carrier protein + H+ + UDP-2,3-bis(3-hydroxytetradecanoyl)glucosamine in the cytosol. UDP-3-O-(3-hydroxymyristoyl)glucosamine acyltransferase (EC 2.3.1.191), encoded by ECP03022936_RS22975. MetaNetX MNXR38093.
- 2,3-Bis(3-hydroxytetradecanoyl)-beta-D-glucosaminyl 1-phosphate + UDP-2,3-bis(3-hydroxytetradecanoyl)glucosamine -> H+ + Lipid A Disaccharide + UDP in the cytosol. Lipid A disaccaride synthase (EC 2.4.1.182), encoded by ECP03022936_RS22960. MetaNetX MNXR55674.
- ATP + Lipid A Disaccharide -> ADP + H+ + 2,3,23-Tetrakis(beta-hydroxymyristoyl)-D-glucosaminyl-1,6-beta-D-glucosamine 1,4-bisphosphate in the cytosol. Tetraacyldisaccharide 4kinase (EC 2.7.1.130), encoded by ECP03022936_RS19050. MetaNetX MNXR5010.
- H2O + UDP-2,3-bis(3-hydroxytetradecanoyl)glucosamine -> 2 H+ + 2,3-Bis(3-hydroxytetradecanoyl)-beta-D-glucosaminyl 1-phosphate + UMP in the cytosol. UDP-sugar hydrolase (EC 3.6.1.45), encoded by ECP03022936_RS21160. MetaNetX MNXR5314.

Subsystem: Lipopolysaccharide biosynthesis